2-Acyl-sn-glycero-3-phosphoglycerol (N-C16:0) metabolism (SMP0697088)

Organism: Aeromonas media
Category: Metabolite Pathway / Metabolic
Propagated by homology from SMP0653536

Summary
The metabolism of 1-Acyl-sn-glycero-3-phosphoethanolamine compounds represents a tightly coordinated sequence of biosynthetic and degradative processes that connect lipid metabolism with central carbon pathways such as glycolysis. The pathway typically begins with the formation of glycerol 3-phosphate, generated through the NADPH-dependent reduction of dihydroxyacetone phosphate (DHAP) by glycerol-3-phosphate dehydrogenase, linking the lipid pathway to glycolytic intermediates. This glycerol 3-phosphate then serves as a foundational scaffold for phospholipid biosynthesis. In the first acylation step, glycerol-3-phosphate acyltransferase transfers an acyl group from a corresponding acyl-CoA (such as lauroyl-, myristoyl-, or palmitoyl-CoA) to the sn-1 position, producing a lysophosphatidic acid (LysoPA) species. A second acyl chain, typically unsaturated, is added at the sn-2 position by 1-acylglycerol-3-phosphate O-acyltransferase, forming a fully acylated phosphatidic acid (PA). This PA is then activated by CDP-diglyceride synthetase using cytidine triphosphate (CTP) to yield CDP-diacylglycerol (CDP-DG), a key intermediate in the biosynthesis of phospholipids. Through the action of phosphatidylserine synthase, L-serine is incorporated to form phosphatidylserine (PS), which is subsequently decarboxylated by phosphatidylserine decarboxylase to produce phosphatidylethanolamine (PE). This PE can then undergo N-acylation of its ethanolamine headgroup, catalyzed by phospholipase A1, which transfers an additional acyl group (often saturated) from an acyl-CoA to form 1-Acyl-sn-glycero-3-phosphoethanolamine (N-acyl-PE). At this point, the N-acyl-PE molecule may function as a membrane-associated signaling or structural lipid. However, it can also be routed back into central metabolism. Glycerophosphoryl diester phosphodiesterase hydrolyzes the compound to yield 1-acyl-sn-glycerol 3-phosphate, ethanolamine, and a proton. The liberated ethanolamine is further catabolized by ethanolamine ammonia-lyase, which converts it into acetaldehyde and ammonia. Acetaldehyde is then oxidized by acetaldehyde dehydrogenase in the presence of NAD⁺ and Coenzyme A to form acetyl-CoA, a core metabolic intermediate that feeds directly into the TCA cycle or glycolysis via the acetyl-CoA.